# Cardiolipin Biosynthesis CL(8:0/22:0/23:0/i-24:0) (SMP0253240)

Organism: Homo sapiens
Category: Metabolite Pathway / Metabolic

## Summary
Cardiolipin (CL) is an important component of the inner mitochondrial membrane where it constitutes about 20% of the total lipid composition. It is essential for the optimal function of numerous enzymes that are involved in mitochondrial energy metabolism (Wikipedia). Cardiolipin biosynthesis occurs mainly in the mitochondria, but there also exists an alternative synthesis route for CDP-diacylglycerol that takes place in the endoplasmic reticulum. This second route may supplement this pathway. All membrane-localized enzymes are coloured dark green in the image. First, dihydroxyacetone phosphate (or glycerone phosphate) from glycolysis is used by the cytosolic enzyme glycerol-3-phosphate dehydrogenase [NAD(+)] to synthesize sn-glycerol 3-phosphate. Second, the mitochondrial outer membrane enzyme glycerol-3-phosphate acyltransferase esterifies an acyl-group to the sn-1 position of sn-glycerol 3-phosphate to form 1-acyl-sn-glycerol 3-phosphate (lysophosphatidic acid or LPA). Third, the enzyme 1-acyl-sn-glycerol-3-phosphate acyltransferase converts LPA into phosphatidic acid (PA or 1,2-diacyl-sn-glycerol 3-phosphate) by esterifying an acyl-group to the sn-2 position of the glycerol backbone. PA is then transferred to the inner mitochondrial membrane to continue cardiolipin synthesis. Fourth, magnesium-dependent phosphatidate cytidylyltransferase catalyzes the conversion of PA into CDP-diacylglycerol. Fifth, CDP-diacylglycerol--glycerol-3-phosphate 3-phosphatidyltransferase synthesizes phosphatidylglycerophosphate (PGP). Sixth, phosphatidylglycerophosphatase and protein-tyrosine phosphatase dephosphorylates PGP to form phosphatidylglycerol (PG). Last, cardiolipin synthase catalyzes the synthesis of cardiolipin by transferring a phosphatidyl group from a second CDP-diacylglycerol to PG. It requires a divalent metal cation cofactor.

## Proteins
Glycerol-3-phosphate dehydrogenase [NAD(+)], cytoplasmic (GPD1, P21695); 1-Acyl-sn-glycerol-3-phosphate acyltransferase epsilon (AGPAT5, Q9NUQ2); Phosphatidate cytidylyltransferase 2 (CDS2, O95674); CDP-diacylglycerol--glycerol-3-phosphate 3-phosphatidyltransferase, mitochondrial (PGS1, Q32NB8); Phosphatidylglycerophosphatase and protein-tyrosine phosphatase 1 (PTPMT1, Q8WUK0); Cardiolipin synthase (CRLS1, Q9UJA2); Glycerol-3-phosphate acyltransferase

## Genes in the diagram
GPAM

## Metabolites
Coenzyme A; Cytidine monophosphate; Cytidine triphosphate; Dihydroxyacetone phosphate; Docosanoyl-CoA; Glycerol 3-phosphate; Hydrogen Ion; LysoPA(8:0/0:0); NAD; NADH; Octanoyl-CoA; PA(8:0/22:0); PG(16:0/16:0); Phosphate; Pyrophosphate; Water

## Reactions among these elements
1. Dihydroxyacetone phosphate + NADH => Glycerol 3-phosphate + NAD; catalysed by Glycerol-3-phosphate dehydrogenase [NAD(+)], cytoplasmic (GPD1)
2. Octanoyl-CoA + Glycerol 3-phosphate => Coenzyme A + LysoPA(8:0/0:0); catalysed by Glycerol-3-phosphate acyltransferase (GPAM)

## References
PMID 16678169, PMID 21173190, PMID 22409430, PMID 16460752, PMID 24549054, PMID 7772607, PMID 14702039, PMID 17974005